One subsystem of MGYG000311580.gff (ParkinsonLab/ChickenGIT_modeling), a genome-scale metabolic model of an organism or community that the file does not name: 23 reactions and 6 genes.

1. L-serine ammonia-lyase, EC 4.3.1.17, 4.2.1.13
   L-Serine → Pyruvate + NH3  (cytosol)
   Genes: MGYG000311580_2_30101_31042

2. pyruvate:pyruvate acetaldehydetransferase (decarboxylating), EC 2.2.1.6, 4.1.3.18
   2 Pyruvate + H+ → CO2 + ALCTT  (cytosol)
   Genes: MGYG000311580_23_5300_6961

3. 2-Acetolactate pyruvate-lyase (carboxylating), EC 2.2.1.6, 4.1.3.18
   ALCTT + TPP ⇌ Pyruvate + 2-Hydroxyethyl-ThPP  (cytosol)
   Genes: MGYG000311580_23_5300_6961

4. pyruvate:thiamin diphosphate acetaldehydetransferase (decarboxylating), EC 2.2.1.6, 4.1.3.18
   Pyruvate + H+ + TPP → CO2 + 2-Hydroxyethyl-ThPP  (cytosol)
   Genes: MGYG000311580_23_5300_6961

5. (S)-2-Aceto-2-hydroxybutanoate pyruvate-lyase (carboxylating), EC 2.2.1.6, 4.1.3.18
   2-Hydroxyethyl-ThPP + 2-Oxobutyrate ⇌ TPP + 2-Aceto-2-hydroxybutanoate  (cytosol)
   Genes: MGYG000311580_23_5300_6961

6. (S)-2-Acetolactate pyruvate-lyase (carboxylating), EC 2.2.1.6, 4.1.3.18
   TPP + (2S)-2-hydroxy-2-methyl-3-oxobutanoate ⇌ Pyruvate + 2-Hydroxyethyl-ThPP  (cytosol)
   Genes: MGYG000311580_23_5300_6961

7. pyruvate:2-oxobutanoate acetaldehydetransferase (decarboxylating), EC 2.2.1.6, 4.1.3.18
   Pyruvate + H+ + 2-Oxobutyrate → CO2 + 2-Aceto-2-hydroxybutanoate  (cytosol)
   Genes: MGYG000311580_23_5300_6961

8. (S)-2-Aceto-2-hydroxybutanoate:NADP+ oxidoreductase (isomerizing), EC 1.1.1.86, 1.1.1.89
   2-Aceto-2-hydroxybutanoate ⇌ (R)-3-Hydroxy-3-methyl-2-oxopentanoate  (cytosol)
   Genes: MGYG000311580_5_58916_57918

9. (R)-2,3-Dihydroxy-3-methylpentanoate:NADP+ oxidoreductase (isomerizing), EC 1.1.1.86, 1.1.1.89
   NADP + 2,3-Dihydroxy-3-methylvalerate ⇌ H+ + NADPH + (R)-3-Hydroxy-3-methyl-2-oxopentanoate  (cytosol)
   Genes: MGYG000311580_5_58916_57918

10. ketol-acid reductoisomerase (2-Acetolactate), EC 1.1.1.86, 1.1.1.89
   H+ + NADPH + 2-Aceto-2-hydroxybutanoate ⇌ NADP + 2,3-Dihydroxy-3-methylvalerate  (cytosol)
   Genes: MGYG000311580_5_58916_57918

11. (R)-2,3-Dihydroxy-3-methylpentanoate hydro-lyase, EC 4.2.1.9
   2,3-Dihydroxy-3-methylvalerate → H2O + 3MOP  (cytosol)
   Genes: MGYG000311580_23_8070_9722

12. L-Isoleucine:2-oxoglutarate aminotransferase, EC 2.6.1.42
   2-Oxoglutarate + L-Isoleucine ⇌ L-Glutamate + 3MOP  (cytosol)
   Genes: MGYG000311580_3_18042_17041

13. L-Leucine:2-oxoglutarate aminotransferase, EC 2.6.1.42
   2-Oxoglutarate + L-Leucine ⇌ L-Glutamate + 4MOP  (cytosol)
   Genes: MGYG000311580_3_18042_17041

14. L-Valine:2-oxoglutarate aminotransferase, EC 2.6.1.42
   2-Oxoglutarate + L-Valine ⇌ L-Glutamate + 3-Methyl-2-oxobutanoate  (cytosol)
   Genes: MGYG000311580_3_18042_17041

15. dihydroxy-acid dehydratase (2,3-dihydroxy-3-methylpentanoate), EC 4.2.1.9
   2,3-Dihydroxy-3-methylvalerate → H2O + (R)-2-Oxo-3-methylpentanoate  (cytosol)
   Genes: MGYG000311580_23_8070_9722

16. pyruvate:pyruvate acetaldehydetransferase (decarboxylating), EC 2.2.1.6, 4.1.3.18
   2 Pyruvate + H+ → CO2 + (2S)-2-hydroxy-2-methyl-3-oxobutanoate  (cytosol)
   Genes: MGYG000311580_23_5300_6961

17. (R)-2,3-Dihydroxy-3-methylbutanoate:NADP+ oxidoreductase (isomerizing), EC 1.1.1.86, 1.1.1.89
   NADP + (2R)-2,3-dihydroxy-3-methylbutanoate ⇌ H+ + NADPH + (2S)-2-hydroxy-2-methyl-3-oxobutanoate  (cytosol)
   Genes: MGYG000311580_5_58916_57918

18. (S)-2-Acetolactate methylmutase, EC 1.1.1.86, 1.1.1.89
   (2S)-2-hydroxy-2-methyl-3-oxobutanoate ⇌ 2-Oxo-3-hydroxyisovalerate  (cytosol)
   Genes: MGYG000311580_5_58916_57918

19. (R)-2,3-Dihydroxy-3-methylbutanoate:NADP+ oxidoreductase (isomerizing), EC 1.1.1.86, 1.1.1.89
   NADP + 2,3-Dihydroxy-isovalerate ⇌ H+ + NADPH + 2-Oxo-3-hydroxyisovalerate  (cytosol)
   Genes: MGYG000311580_5_58916_57918

20. 2,3-Dihydroxy-3-methylbutanoate:NADP+ oxidoreductase (isomerizing), EC 1.1.1.86, 1.1.1.89
   ALCTT + H+ + NADPH → NADP + 2,3-Dihydroxy-isovalerate  (cytosol)
   Genes: MGYG000311580_5_58916_57918

21. 2,3-Dihydroxy-3-methylbutanoate hydro-lyase, EC 4.2.1.9
   2,3-Dihydroxy-isovalerate → H2O + 3-Methyl-2-oxobutanoate  (cytosol)
   Genes: MGYG000311580_23_8070_9722

22. L-threonine ammonia-lyase (2-oxobutanoate-forming), EC 4.3.1.19, 4.2.1.16
   L-Threonine → NH3 + 2-Oxobutyrate  (cytosol)
   Genes: MGYG000311580_2_30137_31246

23. (R)-2,3-Dihydroxy-3-methylbutanoate hydro-lyase, EC 4.2.1.9
   (2R)-2,3-dihydroxy-3-methylbutanoate → H2O + 3-Methyl-2-oxobutanoate  (cytosol)
   Genes: MGYG000311580_23_8070_9722

Genes: MGYG000311580_23_5300_6961, MGYG000311580_2_30101_31042, MGYG000311580_2_30137_31246, MGYG000311580_3_18042_17041, MGYG000311580_23_8070_9722, MGYG000311580_5_58916_57918

Subsystem: L-isoleucine biosynthesis I (from threonine)